N-glycan degradation in Salmonella enterica subsp enterica serovar Newport str CVM 21550
Subsystem of AGORA2 Salmonella enterica subsp enterica serovar Newport str CVM 21550, a genome-scale metabolic model of Salmonella enterica subsp enterica serovar Newport str CVM 21550, version 2.01. It holds 8 reactions and 8 genes.

1. alpha-L-fucoside fucohydrolase
   alpha-L-Fucoside + H2O ⇌ L-fucose + alcohol  (cytosol)
   Genes: WP_000024788.1

2. CMP-N-acetylneuraminate:alpha-N-acetylneuraminyl-2,3-beta-D-galactoside alpha-2,8-N-acetylneuraminyltransferase
   CMP-N-acetyl-beta-neuraminate(2-) + alpha-N-acetylneuraminosyl-(2->3)-beta-D-galactosyl-(1->4)-beta-D-glucosylceramide(1-) ⇌ CMP + GD3 + H+  (cytosol)
   Genes: SEEN550_RS17760 or WP_000348076.1

3. CMP-N-acetylneuraminate:alpha-N-acetylneuraminyl-2,3-beta-D-galactoside alpha-2,8-N-acetylneuraminyltransferase
   alpha-N-Acetylneuraminyl-2,3-beta-D-galactosyl-R + CMP-N-acetyl-beta-neuraminate(2-) ⇌ alpha-N-Acetylneuraminyl-2,8-alpha-N-acetylneuraminyl-2,3-beta-D- galactosyl-R + CMP + H+  (cytosol)
   Genes: WP_000348076.1 or SEEN550_RS17760

4. Acylneuraminyl hydrolase
   N-acetylneuraminate + GT1b ⇌ GQ1 + H2O  (cytosol)
   Genes: SEEN550_RS24520

5. Acylneuraminyl hydrolase
   N-acetylneuraminate + D-galactosyl-N-acylsphingosine + H+ ⇌ N-Acetylneuraminyl-Galactosylceramide + H2O  (cytosol)
   Genes: SEEN550_RS24520

6. beta-L-galactose-1-phosphate phosphohydrolase
   D-galactopyranose 1-phosphate + H2O ⇌ L-Galactose + phosphate  (cytosol)
   Genes: WP_000840121.1

7. Dolichyl-beta-D-mannosyl-phosphate dolichylphosphohydrolase
   Dolichyl phosphate D-mannose, human liver homolog + 10 H2O ⇌ dolichyl phosphate(2-) + 10 H+ + 10 D-Mannose  (cytosol)
   Genes: WP_000595624.1

8. UDP-alpha-D-galactose:D-galactosyl-(1->4)-beta-D-glucosyl-R 3-beta-galactosyltransferase
   D-Galactosyl-1,4-beta-D-glucosyl-R + UDP-D-galactose(2-) ⇌ D-Galactosyl-1,3-beta-D-galactosyl-1,4-beta-D-glucosyl-R + H+ + UDP  (cytosol)
   Genes: WP_000741216.1 or SEEN550_RS18820